Pathway: Propanoate metabolism - Sedimentibacter sp. MB35-C1
KEGG pathway sedm00640
Organism: Sedimentibacter sp. MB35-C1 (Prokaryotes > Bacteria > other Bacillota > Sedimentibacter)
Genes are placed on KEGG's reference pathway by orthology. The organism may not use every step.
Only part of this genome's gene assignments is listed here.
Class: Metabolism > Carbohydrate metabolism

Reactions
- (S)-Methylmalonyl-CoA <=> (R)-Methylmalonyl-CoA. (R)-Methylmalonyl-CoA <=> (S)-Methylmalonyl-CoA (R02765, EC 5.1.99.1). Catalysed by methylmalonyl-CoA/ethylmalonyl-CoA epimerase: mce (RBQ61_14400).
- 2-Oxobutanoate <=> Propanoyl-CoA. 2-Oxobutanoate + CoA <=> Propanoyl-CoA + Formate (R06987, EC 2.3.1.54). Catalysed by formate C-acetyltransferase: pflB (RBQ61_01385).
- Enzyme N6-(dihydrolipoyl)lysine => Enzyme N6-(lipoyl)lysine. Enzyme N6-(dihydrolipoyl)lysine + NAD+ <=> Enzyme N6-(lipoyl)lysine + NADH + H+ (R07618, EC 1.8.1.4). Catalysed by dihydrolipoyl dehydrogenase: lpdA (RBQ61_05020), lpdA (RBQ61_07810), lpdA (RBQ61_09120).
- Propanoate <=> Propanoyl phosphate. ATP + Propanoate <=> ADP + Propanoyl phosphate (R01353, EC 2.7.2.1). Catalysed by acetate kinase: RBQ61_11785.
